One subsystem of blankName (saezlab/metabo-usecases), a genome-scale metabolic model of an organism or community that the file does not name: 51 reactions and 8 genes.

- mead acid + O2 + FMNH2 → H+ + H2O + 19-hydroxy-(5Z,8Z,11Z)-eicosatrienoate + FMN in the endoplasmic reticulum. MAR20021, encoded by Cyp2e1. Rhea 50076; MetaNetX MNXR169432.
- O2 + FMNH2 + mead acid → H+ + 19-hydroxy-(5Z,8Z,11Z)-eicosatrienoate + H2O + FMN in the inner mitochondria. MAR20022, encoded by Cyp2e1. Rhea 50076; MetaNetX MNXR169432.
- EPA + O2 + FMNH2 → H+ + H2O + FMN + 19-hydroxy-(5Z,8Z,11Z,14Z,17Z)-eicosapentaenoate in the endoplasmic reticulum. MAR20023, encoded by Cyp2e1. Rhea 39787; MetaNetX MNXR167706.
- O2 + FMNH2 + EPA → H+ + H2O + FMN + 19-hydroxy-(5Z,8Z,11Z,14Z,17Z)-eicosapentaenoate in the inner mitochondria. MAR20024, encoded by Cyp2e1. Rhea 39787; MetaNetX MNXR167706.
- DHA + O2 + FMNH2 → H+ + H2O + FMN + 21-hydroxy-(4Z,7Z,10Z,13Z,16Z,19Z)-docosahexaenoate in the endoplasmic reticulum. MAR20025, encoded by Cyp2e1. Rhea 50088; MetaNetX MNXR169433.
- O2 + FMNH2 + DHA → H+ + H2O + FMN + 21-hydroxy-(4Z,7Z,10Z,13Z,16Z,19Z)-docosahexaenoate in the inner mitochondria. MAR20026, encoded by Cyp2e1. Rhea 50088; MetaNetX MNXR169433.
- lauric acid + O2 + FMNH2 → H+ + H2O + FMN + 11-hydroxydodecanoate in the endoplasmic reticulum. MAR20027, encoded by Cyp2e1. Rhea 39751; MetaNetX MNXR167698.
- O2 + FMNH2 + lauric acid → H+ + H2O + FMN + 11-hydroxydodecanoate in the inner mitochondria. MAR20028, encoded by Cyp2e1. Rhea 39751; MetaNetX MNXR167698.
- O2 + FMNH2 + myristic acid → H+ + H2O + FMN + 13-hydroxytetradecanoate in the inner mitochondria. MAR20030, encoded by Cyp2e1. Rhea 50096; MetaNetX MNXR169435.
- H+ + NADPH + O2 + PNP → H2O + NADP+ + 4-nitrocatechol in the endoplasmic reticulum. MAR20031 (EC 1.14.13.n7), encoded by Cyp2e1. Rhea 26205; MetaNetX MNXR102281.
- H+ + O2 + NADPH + PNP → H2O + 4-nitrocatechol + NADP+ in the inner mitochondria. MAR20032 (EC 1.14.13.n7), encoded by Cyp2e1. Rhea 26205; MetaNetX MNXR102281.
- H2O + NAD+ + hexadecenal → 2 H+ + NADH + (E)-hexadec-2-enoate in the endoplasmic reticulum. MAR20046 (EC 1.2.1.3), encoded by Aldh3a2. Rhea 36135; MetaNetX MNXR120270.
- H2O + hexadecenal + NAD+ → 2 H+ + NADH + (E)-hexadec-2-enoate in the cytosol. MAR20047 (EC 1.2.1.3), encoded by Aldh3a2. Rhea 36135; MetaNetX MNXR120270.
- 2 H+ + NADH + palmitate → H2O + hexadecanal + NAD+ in the endoplasmic reticulum. MAR20048 (EC 1.2.1.48), encoded by Aldh3a2. Rhea 33739; KEGG R01704; MetaNetX MNXR95739.
- H2O + NAD+ + 22-oxodocosanoate → 2 H+ + NADH + Docosanedioicacid in the endoplasmic reticulum. MAR20049, encoded by Aldh3a2. Rhea 39015; MetaNetX MNXR167567.
- H2O + NAD+ + 22-oxodocosanoate → 2 H+ + NADH + Docosanedioicacid in the cytosol. MAR20050, encoded by Aldh3a2. Rhea 39015; MetaNetX MNXR167567.
- H2O + NAD+ + 2(S)-pristanal → 2 H+ + NADH + pristanic acid in the endoplasmic reticulum. MAR20051, encoded by Aldh3a2. Rhea 44016; MetaNetX MNXR95747.
- H2O + NAD+ + octadecanal → 2 H+ + NADH + stearate in the endoplasmic reticulum. MAR20053 (EC 1.2.1.48), encoded by Aldh3a2. Rhea 44020; MetaNetX MNXR95741.
- H2O + NAD+ + octadecanal → 2 H+ + NADH + stearate in the cytosol. MAR20054 (EC 1.2.1.48), encoded by Aldh3a2. Rhea 44020; MetaNetX MNXR95741.
- 2 H+ + lauric acid + NADH → H2O + NAD+ + dodecanal in the endoplasmic reticulum. MAR20055 (EC 1.2.1.3, 1.2.1.48, 1.2.1.5), encoded by Aldh3a2. Rhea 44168; MetaNetX MNXR95735.
- H2O + NAD+ + decanal → 2 H+ + NADH + decanoic acid in the endoplasmic reticulum. MAR20057 (EC 1.2.1.3, 1.2.1.48, 1.2.1.5), encoded by Aldh3a2. Rhea 44104; MetaNetX MNXR95733.
- H2O + NAD+ + decanal → decanoic acid + 2 H+ + NADH in the cytosol. MAR20058 (EC 1.2.1.3, 1.2.1.48, 1.2.1.5), encoded by Aldh3a2. Rhea 44104; MetaNetX MNXR95733.
- H2O + NAD+ + tetradecanal → 2 H+ + myristic acid + NADH in the endoplasmic reticulum. MAR20059 (EC 1.2.1.48, 1.2.1.5), encoded by Aldh3a2. Rhea 44172; MetaNetX MNXR95737.
- myristic acid + O2 + FMNH2 → H+ + H2O + FMN + 13-hydroxytetradecanoate in the endoplasmic reticulum. MAR20029, encoded by Cyp2e1. Rhea 50096; MetaNetX MNXR169435.
- H2O + NAD+ + tetradecanal → 2 H+ + myristic acid + NADH in the cytosol. MAR20060 (EC 1.2.1.48, 1.2.1.5), encoded by Aldh3a2. Rhea 44172; MetaNetX MNXR95737.
- H2O + NAD+ + heptanal → 2 H+ + NADH + heptylic acid in the endoplasmic reticulum. MAR20062 (EC 1.2.1.3, 1.2.1.5), encoded by Aldh3a2. Rhea 44108; MetaNetX MNXR95759.
- H2O + NAD+ + heptanal → 2 H+ + heptylic acid + NADH in the cytosol. MAR20063 (EC 1.2.1.3, 1.2.1.5), encoded by Aldh3a2. Rhea 44108; MetaNetX MNXR95759.
- NAD+ + all-trans-4-hydroxyretinol → H+ + NADH + all-trans-4-hydroxyretinal in the cytosol. MAR20067 (EC 1.1.1.1), encoded by Adh1. Rhea 55936; MetaNetX MNXR133799.
- H2O + N-(5Z,8Z,11Z,14Z-eicosatetraenoyl)-sphinganine → arachidonate + sphinganine in the endoplasmic reticulum. MAR20073, encoded by Acer3. Rhea 45376; MetaNetX MNXR168658.
- H2O + N-(5Z,8Z,11Z,14Z-eicosatetraenoyl)-sphinganine → sphinganine + arachidonate in the Golgi apparatus. MAR20074, encoded by Acer3. Rhea 45376; MetaNetX MNXR168658.
- H2O + N-(5Z,8Z,11Z,14Z-eicosatetraenoyl)-(4R)-hydroxysphinganine → arachidonate + phytosphingosine in the endoplasmic reticulum. MAR20075, encoded by Acer3. Rhea 45380; MetaNetX MNXR168659.
- H2O + N-(5Z,8Z,11Z,14Z-eicosatetraenoyl)-(4R)-hydroxysphinganine → phytosphingosine + arachidonate in the Golgi apparatus. MAR20076, encoded by Acer3. Rhea 45380; MetaNetX MNXR168659.
- H2O + N-(11Z-eicosenoyl)-sphing-4-enine → cis-gondoic acid + sphingosine in the endoplasmic reticulum. MAR20077, encoded by Acer3. Rhea 45356; MetaNetX MNXR168653.
- H2O + N-(11Z-eicosenoyl)-sphing-4-enine → sphingosine + cis-gondoic acid in the Golgi apparatus. MAR20078, encoded by Acer3. Rhea 45356; MetaNetX MNXR168653.
- H2O + N-(11Z-eicosenoyl)-sphinganine → cis-gondoic acid + sphinganine in the endoplasmic reticulum. MAR20079, encoded by Acer3. Rhea 45360; MetaNetX MNXR168654.
- H2O + N-(11Z-eicosenoyl)-sphinganine → sphinganine + cis-gondoic acid in the Golgi apparatus. MAR20080, encoded by Acer3. Rhea 45360; MetaNetX MNXR168654.
- H2O + N-(11Z-eicosenoyl)-(4R)-hydroxysphinganine → cis-gondoic acid + phytosphingosine in the endoplasmic reticulum. MAR20081, encoded by Acer3. Rhea 45364; MetaNetX MNXR168655.
- H2O + N-(11Z-eicosenoyl)-(4R)-hydroxysphinganine → phytosphingosine + cis-gondoic acid in the Golgi apparatus. MAR20082, encoded by Acer3. Rhea 45364; MetaNetX MNXR168655.
- H2O + N-(9Z-octadecenoyl)-sphing-4-enine → oleate + sphingosine in the endoplasmic reticulum. MAR20083, encoded by Acer3. Rhea 41299; MetaNetX MNXR167977.
- H2O + N-(9Z-octadecenoyl)-sphing-4-enine → sphingosine + elaidate in the Golgi apparatus. MAR20084, encoded by Acer3. Rhea 41299; MetaNetX MNXR167977.
- H2O + N-(9Z-octadecenoyl)-sphinganine → oleate + sphinganine in the endoplasmic reticulum. MAR20085, encoded by Acer3. Rhea 45372; MetaNetX MNXR168657.
- H2O + N-(9Z-octadecenoyl)-sphinganine → sphinganine + elaidate in the Golgi apparatus. MAR20086, encoded by Acer3. Rhea 45372; MetaNetX MNXR168657.
- H2O + N-(9Z-octadecenoyl)-(4R)-hydroxysphinganine → oleate + phytosphingosine in the endoplasmic reticulum. MAR20087, encoded by Acer3. Rhea 45368; MetaNetX MNXR168656.
- H2O + N-(9Z-octadecenoyl)-(4R)-hydroxysphinganine → phytosphingosine + elaidate in the Golgi apparatus. MAR20088, encoded by Acer3. Rhea 45368; MetaNetX MNXR168656.
- H2O + Hexadecenoyl Ethanolamide, C16:1-Ethanolamide (Delta 9) → ethanolamine + palmitate in the cytosol. MAR20093 (EC 3.5.1.60, 3.5.1.99), encoded by Naaa. Rhea 45064; MetaNetX MNXR168605.
- 2 H+ + NADH + palmitate → H2O + hexadecanal + NAD+ in the cytosol. MAR20016 (EC 1.2.1.48), encoded by Aldh3a2 or Aldh3b1 or Aldh3b2 or Aldh3b3. Rhea 33739; KEGG R01704; MetaNetX MNXR95739.
- H2O + C12:0-Ethanolamide, Didecanoyl Ethanolamide → ethanolamine + lauric acid in the cytosol. MAR20094 (EC 3.5.1.99), encoded by Naaa. Rhea 45456; MetaNetX MNXR168677.
- 2 H+ + lauric acid + NADH → H2O + NAD+ + dodecanal in the cytosol. MAR20056 (EC 1.2.1.3, 1.2.1.48, 1.2.1.5), encoded by Aldh3a2. Rhea 44168; MetaNetX MNXR95735.
- H2O + C14:0-Ethanolamide, Tetradecanoyl Ethanolamide → ethanolamine + myristic acid in the cytosol. MAR20095 (EC 3.5.1.99), encoded by Naaa. Rhea 45452; MetaNetX MNXR168676.
- H2O + N-hexadecanoylsphing-4-enine → palmitate + sphingosine in the cytosol. MAR20096 (EC 3.5.1.23), encoded by Naaa. Rhea 38891; MetaNetX MNXR132111.
- H2O + N-dodecanoylsphing-4-enine → lauric acid + sphingosine in the cytosol. MAR20097 (EC 3.5.1.23), encoded by Naaa. Rhea 41291; MetaNetX MNXR127741.

Subsystem: Fatty acid metabolism